One subsystem of Path2Models BMID000000140415, a genome-scale metabolic model of Bifidobacterium animalis subsp. lactis (strain V9): 15 reactions and 11 genes.
The model assigns no subsystems; reactions are grouped by the KEGG pathway of their KEGG reaction, so a group may be only a fragment of its pathway. Arrows are two-way because the pipeline did not curate directions.

1. D-fructose-1,6-bisphosphate D-glyceraldehyde-3-phosphate-lyase (glycerone-phosphate-forming), EC 4.1.2.13
   D-fructofuranose 1,6-bisphosphate(4-) ⇌ D-glyceraldehyde 3-phosphate + glycerone phosphate  (intracellular)
   Genes: BalV_0124
   KEGG R01068, R01070

2. D-glyceraldehyde-3-phosphate:NAD+ oxidoreductase (phosphorylating), EC 1.2.1.12, 1.2.1.13, 1.2.1.59
   H(+) + NADH(2-) + 3-phosphonato-D-glyceroyl phosphate(4-) ⇌ D-glyceraldehyde 3-phosphate + NAD(+) + phosphate  (intracellular)
   Genes: BalV_1126
   KEGG R01061

3. D-glyceraldehyde-3-phosphate aldose-ketose-isomerase, EC 5.3.1.1
   glycerone phosphate ⇌ D-glyceraldehyde 3-phosphate  (intracellular)
   Genes: BalV_0816
   KEGG R01015

4. Sedoheptulose-7-phosphate:D-glyceraldehyde-3-phosphate glycolaldehyde transferase, EC 2.2.1.1
   sedoheptulose 7-phosphate(2-) + D-glyceraldehyde 3-phosphate ⇌ D-xylulose 5-phosphate(2-) + D-ribose 5-phosphate  (intracellular)
   Genes: BalV_0808
   KEGG R01641

5. D-ribose-5-phosphate aldose-ketose-isomerase, EC 5.3.1.20, 5.3.1.6
   D-ribulose 5-phosphate(2-) ⇌ D-ribose 5-phosphate  (intracellular)
   Genes: BalV_0404
   KEGG R01056

6. D-Ribulose-5-phosphate 3-epimerase, EC 5.1.3.1
   D-xylulose 5-phosphate(2-) ⇌ D-ribulose 5-phosphate(2-)  (intracellular)
   Genes: BalV_0763
   KEGG R01529

7. D-Fructose 6-phosphate:D-glyceraldehyde-3-phosphate glycolaldehyde transferase, EC 2.2.1.1
   D-xylulose 5-phosphate(2-) + D-erythrose 4-phosphate(2-) ⇌ D-glyceraldehyde 3-phosphate + beta-D-fructofuranose 6-phosphate(2-)  (intracellular)
   Genes: BalV_0808
   KEGG R01067, R01830

8. D-glyceraldehyde-3-phosphate:NADP+ oxidoreductase (phosphorylating), EC 1.2.1.13, 1.2.1.59
   H(+) + 3-phosphonato-D-glyceroyl phosphate(4-) + NADPH ⇌ NADP(+) + D-glyceraldehyde 3-phosphate + phosphate  (intracellular)
   Genes: BalV_1126
   KEGG R01063

9. D-fructose-6-phosphate D-erythrose-4-phosphate-lyase (adding phosphate; acetyl-phosphate-forming), EC 4.1.2.22, 4.1.2.9
   H2O + D-erythrose 4-phosphate(2-) + acetyl phosphate(2-) ⇌ beta-D-fructofuranose 6-phosphate(2-) + phosphate  (intracellular)
   Genes: BalV_0936
   KEGG R00761

10. Sedoheptulose 1,7-bisphosphate D-glyceraldehyde-3-phosphate-lyase, EC 4.1.2.-, 4.1.2.13
   D-erythrose 4-phosphate(2-) + glycerone phosphate ⇌ sedoheptulose 1,7-bisphosphate(4-)  (intracellular)
   Genes: BalV_0124
   KEGG R01829

11. ATP:3-phospho-D-glycerate 1-phosphotransferase, EC 2.7.2.3
   3-phosphonato-D-glyceroyl phosphate(4-) + ADP ⇌ 3-phospho-D-glycerate + ATP  (intracellular)
   Genes: BalV_0817
   KEGG R01512

12. L-Alanine:2-oxoglutarate aminotransferase, EC 2.6.1.2
   pyruvate + L-glutamate ⇌ 2-oxoglutarate + L-alanine zwitterion  (intracellular)
   Genes: BalV_0813 or BalV_0248
   KEGG R00258

13. L-Aspartate:2-oxoglutarate aminotransferase, EC 2.6.1.1
   oxaloacetate + L-glutamate ⇌ 2-oxoglutarate + L-aspartate(1-)  (intracellular)
   Genes: BalV_0248 or BalV_0813
   KEGG R00355

14. phosphate:oxaloacetate carboxy-lyase (adding phosphate;phosphoenolpyruvate-forming), EC 4.1.1.31
   H(+) + oxaloacetate + phosphate ⇌ CO(2) + H2O + phosphoenolpyruvate  (intracellular)
   Genes: BalV_0068
   KEGG R00345

15. ATP:oxaloacetate carboxy-lyase (transphosphorylating;phosphoenolpyruvate-forming), EC 4.1.1.49
   CO(2) + ADP + phosphoenolpyruvate ⇌ ATP + oxaloacetate  (intracellular)
   Genes: BalV_0068
   KEGG R00341

Subsystem: Carbon fixation in photosynthetic organisms